L-arabinose degradation I in Bacillus subtilis subsp. subtilis str. 168
Subsystem of Generated from BioCyc Pathway/Genome Database (Guilouf/Stage_IRISA), a genome-scale metabolic model of Bacillus subtilis subsp. subtilis str. 168. It holds 3 reactions and 3 genes.

1. L-Arabinose ketol-isomerase, EC 5.3.1.4
   L-Arabinose → L-ribulose  (CCO-CYTOSOL)
   Genes: araA [BSU28800]

2. ATP:L-ribulose 5-phosphotransferase, EC 2.7.1.16
   L-ribulose + ATP → H+ + L-ribulose 5-phosphate + ADP  (CCO-CYTOSOL)
   Genes: araB [BSU28790]

3. L-ribulose-5-phosphate 4-epimerase, EC 5.1.3.4
   L-ribulose 5-phosphate → D-xylulose 5-phosphate  (CCO-CYTOSOL)
   Genes: araD [BSU28780]

Genes: araB, araD, araA